SRR9222208.asm1 (Gibbons-Lab/2021_microbiome_course_data): Glycine and Serine Metabolism
Organism: an organism or community that the file does not name
12 reactions and 21 genes.
The model file names no subsystems; reactions are grouped by the subsystem or pathway that their identifiers have in BiGG, VMH, KEGG or MetaCyc, so a group may be only a fragment of its pathway.

1. (S)-alpha-hydroxyglutarate dehydrogenase (AHGDx), EC 1.1.1.272, 1.1.1.399
   (S)-2-Hydroxyglutarate + NAD+ ⇌ 2-Oxoglutarate + H+ + NADH  (cytosol)
   Genes: k141_372_78
   MetaNetX MNXR95630

2. Glycerate kinase (GLYCK2), EC 2.7.1.165, 2.7.1.31
   ATP + (R)-Glycerate → D-Glycerate 2-phosphate + ADP + H+  (cytosol)
   Genes: k141_1139_76 or k141_118_1 or k141_1438_47
   Rhea 27377, 27378; KEGG R08572; MetaNetX MNXR100329

3. Homoserine dehydrogenase  NADH   irreversible (HSDxi), EC 1.1.1.3
   L-Aspartate 4-semialdehyde + H+ + NADH → L-Homoserine + NAD+  (cytosol)
   Genes: k141_1216_93
   Rhea 15757, 15758; KEGG R01773; MetaNetX MNXR100735

4. Phosphoglycerate dehydrogenase (PGCD), EC 1.1.1.95
   3-Phospho-D-glycerate + NAD+ → 3-Phosphohydroxypyruvate + H+ + NADH  (cytosol)
   Genes: k141_1064_32 or k141_1139_30 or k141_1216_88 or k141_1438_49 or k141_1458_8 or k141_372_78 or k141_979_35 or (k141_1139_30 and k141_1438_49)
   Rhea 12641, 12642; KEGG R01513; MetaNetX MNXR102527

5. Phosphoserine transaminase (PSERT), EC 2.6.1.52
   3-Phosphohydroxypyruvate + L-Glutamate → 2-Oxoglutarate + O-Phospho-L-serine  (cytosol)
   Rhea 14329, 14330; KEGG R04173; MetaNetX MNXR103225

6. Phosphoserine phosphatase (L-serine) (PSP_L), EC 3.1.3.3
   H2O + O-Phospho-L-serine → Phosphate + L-Serine  (cytosol)
   Genes: k141_1140_28 or k141_1192_199 or k141_1192_20 or k141_1457_1
   Rhea 21208, 21209; KEGG R00582; MetaNetX MNXR103260

7. Glycine hydroxymethyltransferase, reversible (GHMT2r), EC 2.1.2.1
   L-Serine + 5,6,7,8-Tetrahydrofolate ⇌ Glycine + H2O + 5,10-Methylenetetrahydrofolate  (cytosol)
   Genes: k141_372_38
   Rhea 15481, 15482; KEGG R00945; MetaNetX MNXR100142

8. L-serine dehydrogenase (LSERDHr), EC 1.1.1.276
   NADP+ + L-Serine ⇌ 2-Aminomalonate semialdehyde + H+ + NADPH  (cytosol)
   Genes: k141_1085_120 or k141_454_16
   Rhea 21596, 21597; KEGG R06126; MetaNetX MNXR101242

9. L-serine deaminase (SERD_L), EC 4.3.1.15, 4.3.1.17, 4.3.1.19
   L-Serine → Ammonium + Pyruvate  (cytosol)
   Genes: k141_372_79 or (k141_372_78 and k141_372_79)
   Rhea 19169, 19170; KEGG R00220, R00223; MetaNetX MNXR104339

10. Sarcosine oxidase (SARCOX), EC 1.5.3.1
   H2O + O2 + Sarcosine → Formaldehyde + Glycine + Hydrogen peroxide  (cytosol)
   Rhea 13313, 13314; KEGG R00610; MetaNetX MNXR104272

11. D-serine deaminase (SERD_D), EC 4.3.1.18
   D-Serine → Ammonium + Pyruvate  (cytosol)
   Genes: k141_372_79
   Rhea 13977, 13978; KEGG R00221; MetaNetX MNXR104338

12. L-threonine dehydrogenase (THRD), EC 1.1.1.103
   NAD+ + L-Threonine → L-2-Amino-3-oxobutanoate + H+ + NADH  (cytosol)
   Genes: k141_1216_204 or k141_1438_54
   Rhea 13161, 13162; KEGG R01465; MetaNetX MNXR103402